Pathway: Homologous recombination - Escherichia coli O17:K52:H18 UMN026 (ExPEC)
KEGG pathway eum03440
Organism: Escherichia coli O17:K52:H18 UMN026 (ExPEC) (Prokaryotes > Bacteria > Enterobacteria > Escherichia)
The steps and any description are KEGG's general ones. This genome's genes are matched to them by orthology.
Class: Genetic Information Processing > Replication and repair

Homologous recombination (HR) is essential for the accurate repair of DNA double-strand breaks (DSBs), potentially lethal lesions. HR takes place in the late S-G2 phase of the cell cycle and involves the generation of a single-stranded region of DNA, followed by strand invasion, formation of a Holliday junction, DNA synthesis using the intact strand as a template, branch migration and resolution. It is investigated that RecA/Rad51 family proteins play a central role. The breast cancer susceptibility protein Brca2 and the RecQ helicase BLM (Bloom syndrome mutated) are tumor suppressors that maintain genome integrity, at least in part, through HR.

[Genes]
* recJ (ECUMN_3234): ssDNA exonuclease, 5'--> 3'-specific [K07462; EC 3.1.-.-]
* ssb (ECUMN_4595): Single-stranded DNA-binding protein [K03111]
* ssb (ECUMN_p10125): Single-stranded DNA-binding protei [K03111]
* recF (ECUMN_4231): gap repair protein [K03629]
* recO (ECUMN_2886): gap repair protein [K03584]
* recR (ECUMN_0511): gap repair protein [K06187]
* recA (ECUMN_3020): DNA strand exchange and recombination protein with protease and nuclease activity [K03553]
* polA (ECUMN_4387): fused DNA polymerase I 5'->3' exonuclease; 3'->5' polymerase; 3'->5' exonuclease [K02335; EC 2.7.7.7]
* ruvA (ECUMN_2159): component of RuvABC resolvasome, regulatory subunit [K03550]
* ruvB (ECUMN_2158): ATP-dependent DNA helicase, component of RuvABC resolvasome [K03551; EC 5.6.2.4]
* ruvC (ECUMN_2161): component of RuvABC resolvasome, endonuclease [K01159; EC 3.1.21.10]
* recG (ECUMN_4168): ATP-dependent DNA helicase [K03655; EC 5.6.2.4]
* recB (ECUMN_3147): exonuclease V (RecBCD complex), beta subunit [K03582; EC 3.1.11.5]
* recC (ECUMN_3149): exonuclease V (RecBCD complex), gamma chain [K03583; EC 3.1.11.5]
* recD (ECUMN_3146): exonuclease V (RecBCD complex), alpha chain [K03581; EC 3.1.11.5]
* dnaE (ECUMN_0181): DNA polymerase III alpha subunit [K02337; EC 2.7.7.7]
* dnaN (ECUMN_4232): DNA polymerase III, beta subunit [K02338; EC 2.7.7.7]
* dnaX (ECUMN_0509): DNA polymerase III/DNA elongation factor III, tau and gamma subunits [K02343; EC 2.7.7.7]
* holA (ECUMN_0734): DNA polymerase III, delta subunit [K02340; EC 2.7.7.7]
* holB (ECUMN_1276): DNA polymerase III, delta prime subunit [K02341; EC 2.7.7.7]
* dnaQ (ECUMN_0212): DNA polymerase III epsilon subunit [K02342; EC 2.7.7.7]
* holE (ECUMN_2137): DNA polymerase III, theta subunit [K02345; EC 2.7.7.7]
* holC (ECUMN_4791): DNA polymerase III, chi subunit [K02339; EC 2.7.7.7]
* holD (ECUMN_4995): DNA polymerase III, psi subunit [K02344; EC 2.7.7.7]
* priA (ECUMN_4465): Primosome factor n' (replication factor Y) [K04066; EC 5.6.2.4]
* priB (ECUMN_4734): primosomal protein N [K02686]
* priC (ECUMN_0506): primosomal replication protein N'' [K04067]
* dnaT (ECUMN_4985): DNA biosynthesis protein (primosomal protein I) [K02317]
